AGORA 1.03 Campylobacter concisus 13826: Lysine metabolism
Organism: Campylobacter concisus 13826
10 reactions and 7 genes.

1. dihydrodipicolinate synthase
   L-Aspartate 4-semialdehyde + pyruvate → 2,3-Dihydrodipicolinate + 2 H2O + H+  (cytosol)
   Genes: 6666666.58931.peg.1119

2. dihydrodipicolinate reductase (NADPH), EC 1.3.1.26
   2,3-Dihydrodipicolinate + H+ + NADPH → NADP+ + 2,3,4,5-Tetrahydrodipicolinate  (cytosol)
   Genes: 6666666.58931.peg.151

3. L,L-diaminopimelate aminotransferase
   LL-2,6-Diaminoheptanedioate + 2-Oxoglutarate ⇌ L-glutamate(1-) + H2O + H+ + 2,3,4,5-Tetrahydrodipicolinate  (cytosol)

4. succinyldiaminopimelate transaminase, EC 2.6.1.17
   2-Oxoglutarate + N-Succinyl-LL-2,6-diaminoheptanedioate ⇌ L-glutamate(1-) + N-Succinyl-2-L-amino-6-oxoheptanedioate  (cytosol)

5. tetrahydrodipicolinate succinylase, EC 2.3.1.117
   H2O + Succinyl-CoA + 2,3,4,5-Tetrahydrodipicolinate → CoA + N-Succinyl-2-L-amino-6-oxoheptanedioate  (cytosol)
   Genes: 6666666.58931.peg.742

6. L-2-Amino-6-oxopimelate conversion to 2,3,4,5-Tetrahydrodipicolinate (spontaneous)
   L-2-Amino-6-oxopimelate → H2O + H+ + 2,3,4,5-Tetrahydrodipicolinate  (cytosol)

7. succinyl-diaminopimelate desuccinylase, EC 3.5.1.18
   H2O + N-Succinyl-LL-2,6-diaminoheptanedioate → LL-2,6-Diaminoheptanedioate + Succinate  (cytosol)
   Genes: 6666666.58931.peg.1721

8. diaminopimelate epimerase, EC 5.1.1.7
   LL-2,6-Diaminoheptanedioate ⇌ meso-2,6-Diaminoheptanedioate  (cytosol)
   Genes: 6666666.58931.peg.54

9. diaminopimelate decarboxylase, EC 4.1.1.20
   meso-2,6-Diaminoheptanedioate + H+ → CO2 + L-lysinium(1+)  (cytosol)
   Genes: 6666666.58931.peg.616

10. lysine decarboxylase, EC 4.1.1.18
   H+ + L-lysinium(1+) → 1,5-Diaminopentane + CO2  (cytosol)
   Genes: 6666666.58931.peg.1060